AGORA2 Helicobacter pylori GAM210Bi: Fatty acid oxidation
Organism: Helicobacter pylori GAM210Bi
9 reactions and 7 genes.
Reactions are grouped by the subsystem they have in other AGORA2 strains.

reaction | equation | compartment | EC | gene rule | PMID
acetyl-CoA C-acyltransferase (butanoyl-CoA) (r) | Acetyl-CoA + Butanoyl-CoA <-> 3-Oxohexanoyl-CoA + CoA | cytoplasm | 2.3.1.16 | HMPREF1404_RS05830 or HMPREF1404_RS05830 or WP_025453948.1 | -
acetyl-CoA C-acyltransferase (hexanoyl-CoA) (r) | Acetyl-CoA + Hexanoyl-CoA (n-C6:0CoA) <-> 3-Oxooctanoyl-CoA + CoA | cytoplasm | 2.3.1.16 | HMPREF1404_RS05830 | -
acetyl-CoA C-acyltransferase (octanoyl-CoA) (r) | Acetyl-CoA + Octanoyl-CoA (n-C8:0CoA) <-> 3-Oxodecanoyl-CoA + CoA | cytoplasm | 2.3.1.16 | HMPREF1404_RS05830 | -
acetyl-CoA C-acyltransferase (decanoyl-CoA) (r) | Acetyl-CoA + Decanoyl-CoA (n-C10:0CoA) <-> 3-Oxododecanoyl-CoA + CoA | cytoplasm | 2.3.1.16 | HMPREF1404_RS05830 | -
acetyl-CoA C-acyltransferase (dodecanoyl-CoA) (r) | Acetyl-CoA + Dodecanoyl-CoA (n-C12:0CoA) <-> 3-Oxotetradecanoyl-CoA + CoA | cytoplasm | 2.3.1.16 | HMPREF1404_RS05830 | -
acetyl-CoA C-acyltransferase (tetradecanoyl-CoA) (r) | Acetyl-CoA + Tetradecanoyl-CoA (n-C14:0CoA) <-> 3-oxopalmitoyl-CoA(4-) + CoA | cytoplasm | 2.3.1.16 | HMPREF1404_RS05830 | -
O-Acylcarnitine acylhydrolase | H2O + O-Acylcarnitine <-> R total + L-Carnitine + H+ | cytoplasm | - | WP_001940619.1 | -
Acetyl Coenzyme A Acp Transacylase | acyl carrier protein + Acetyl-CoA <-> Acetyl-ACP + CoA | cytoplasm | 2.3.1.38 | HMPREF1404_RS08860 and HMPREF1404_RS09445 | -
Palmitoyl-CoA:retinol O-acyltransferase | O2 + Palmitoyl-CoA (n-C16:0CoA) + All-trans-Retinol -> Retinyl Palmitate + CoA + H2O | cytoplasm | - | WP_025453993.1 or HMPREF1404_RS07665 | -